# Metabolic pathways - Rhopilema esculentum (part 1 of 8)
KEGG pathway res01100
Organism: Rhopilema esculentum (Eukaryotes > Animals > other Eumetazoa > Cnidarians)
The steps and any description are KEGG's general ones. This genome's genes are matched to them by orthology.
Only part of this genome's gene assignments is listed here.
Class: Pathway map

beta-Oxidation (module M00087, complete in this genome):
1) Palmitoyl-CoA <=> trans-Hexadec-2-enoyl-CoA. Palmitoyl-CoA + FAD <=> trans-Hexadec-2-enoyl-CoA + FADH2 (R01279, EC 1.3.3.6, 1.3.8.7, 1.3.8.9). Catalysed by acyl-CoA oxidase: 135683251, 135683540, 135683541; acyl-CoA dehydrogenase: 135693220; very long chain acyl-CoA dehydrogenase: 135684190.
2) trans-Hexadec-2-enoyl-CoA <=> (S)-3-Hydroxyhexadecanoyl-CoA. (S)-3-Hydroxyhexadecanoyl-CoA <=> trans-Hexadec-2-enoyl-CoA + H2O (R04738, EC 4.2.1.17). Catalysed by enoyl-CoA hydratase: 135691636; enoyl-CoA hydratase / long-chain 3-hydroxyacyl-CoA dehydrogenase: 135688755.
3) (S)-3-Hydroxyhexadecanoyl-CoA <=> 3-Oxopalmitoyl-CoA. (S)-3-Hydroxyhexadecanoyl-CoA + NAD+ <=> 3-Oxopalmitoyl-CoA + NADH + H+ (R04737, EC 1.1.1.211, 1.1.1.35). Catalysed by 3-hydroxyacyl-CoA dehydrogenase: 135693799, 135693800; enoyl-CoA hydratase / long-chain 3-hydroxyacyl-CoA dehydrogenase: 135688755.
4) 3-Oxopalmitoyl-CoA <=> Tetradecanoyl-CoA + Acetyl-CoA. Tetradecanoyl-CoA + Acetyl-CoA <=> CoA + 3-Oxopalmitoyl-CoA (R03991, EC 2.3.1.16). Catalysed by acetyl-CoA acyltransferase 2: 135681001; acetyl-CoA acyltransferase: 135689064.
5) Tetradecanoyl-CoA <=> trans-Tetradec-2-enoyl-CoA. Tetradecanoyl-CoA + FAD <=> trans-Tetradec-2-enoyl-CoA + FADH2 (R03990, EC 1.3.3.6, 1.3.8.7, 1.3.8.9). Catalysed by acyl-CoA oxidase: 135683251, 135683540, 135683541; acyl-CoA dehydrogenase: 135693220; very long chain acyl-CoA dehydrogenase: 135684190.
6) trans-Tetradec-2-enoyl-CoA <=> (S)-3-Hydroxytetradecanoyl-CoA. (S)-3-Hydroxytetradecanoyl-CoA <=> trans-Tetradec-2-enoyl-CoA + H2O (R04740, EC 4.2.1.17). Catalysed by enoyl-CoA hydratase: 135691636; enoyl-CoA hydratase / long-chain 3-hydroxyacyl-CoA dehydrogenase: 135688755.
7) (S)-3-Hydroxytetradecanoyl-CoA <=> 3-Oxotetradecanoyl-CoA. (S)-3-Hydroxytetradecanoyl-CoA + NAD+ <=> 3-Oxotetradecanoyl-CoA + NADH (R04739, EC 1.1.1.211, 1.1.1.35). Catalysed by 3-hydroxyacyl-CoA dehydrogenase: 135693799, 135693800; enoyl-CoA hydratase / long-chain 3-hydroxyacyl-CoA dehydrogenase: 135688755.
8) 3-Oxotetradecanoyl-CoA <=> Lauroyl-CoA + Acetyl-CoA. Lauroyl-CoA + Acetyl-CoA <=> CoA + 3-Oxotetradecanoyl-CoA (R03858, EC 2.3.1.16). Catalysed by acetyl-CoA acyltransferase 2: 135681001; acetyl-CoA acyltransferase: 135689064.
9) Lauroyl-CoA <=> 2-trans-Dodecenoyl-CoA. Lauroyl-CoA + FAD <=> 2-trans-Dodecenoyl-CoA + FADH2 (R03857, EC 1.3.3.6, 1.3.8.7). Catalysed by acyl-CoA oxidase: 135683251, 135683540, 135683541; acyl-CoA dehydrogenase: 135693220.
10) 2-trans-Dodecenoyl-CoA <=> (S)-3-Hydroxydodecanoyl-CoA. (S)-3-Hydroxydodecanoyl-CoA <=> 2-trans-Dodecenoyl-CoA + H2O (R04170, EC 4.2.1.17). Catalysed by enoyl-CoA hydratase: 135691636; enoyl-CoA hydratase / long-chain 3-hydroxyacyl-CoA dehydrogenase: 135688755.
11) (S)-3-Hydroxydodecanoyl-CoA <=> 3-Oxododecanoyl-CoA. (S)-3-Hydroxydodecanoyl-CoA + NAD+ <=> 3-Oxododecanoyl-CoA + NADH + H+ (R04741, EC 1.1.1.211, 1.1.1.35). Catalysed by 3-hydroxyacyl-CoA dehydrogenase: 135693799, 135693800; enoyl-CoA hydratase / long-chain 3-hydroxyacyl-CoA dehydrogenase: 135688755.
12) 3-Oxododecanoyl-CoA <=> Decanoyl-CoA + Acetyl-CoA. Decanoyl-CoA + Acetyl-CoA <=> CoA + 3-Oxododecanoyl-CoA (R04742, EC 2.3.1.16). Catalysed by acetyl-CoA acyltransferase 2: 135681001; acetyl-CoA acyltransferase: 135689064.
13) Decanoyl-CoA <=> trans-Dec-2-enoyl-CoA. Decanoyl-CoA + FAD <=> trans-Dec-2-enoyl-CoA + FADH2 (R04754, EC 1.3.3.6, 1.3.8.7). Catalysed by acyl-CoA oxidase: 135683251, 135683540, 135683541; acyl-CoA dehydrogenase: 135693220.
14) trans-Dec-2-enoyl-CoA <=> (S)-Hydroxydecanoyl-CoA. (S)-Hydroxydecanoyl-CoA <=> trans-Dec-2-enoyl-CoA + H2O (R04744, EC 4.2.1.17). Catalysed by enoyl-CoA hydratase: 135691636; enoyl-CoA hydratase / long-chain 3-hydroxyacyl-CoA dehydrogenase: 135688755.
15) (S)-Hydroxydecanoyl-CoA <=> 3-Oxodecanoyl-CoA. (S)-Hydroxydecanoyl-CoA + NAD+ <=> 3-Oxodecanoyl-CoA + NADH + H+ (R04743, EC 1.1.1.211, 1.1.1.35). Catalysed by 3-hydroxyacyl-CoA dehydrogenase: 135693799, 135693800; enoyl-CoA hydratase / long-chain 3-hydroxyacyl-CoA dehydrogenase: 135688755.
16) 3-Oxodecanoyl-CoA <=> Octanoyl-CoA + Acetyl-CoA. Octanoyl-CoA + Acetyl-CoA <=> CoA + 3-Oxodecanoyl-CoA (R03778, EC 2.3.1.16). Catalysed by acetyl-CoA acyltransferase 2: 135681001; acetyl-CoA acyltransferase: 135689064.
17) Octanoyl-CoA <=> trans-Oct-2-enoyl-CoA. Octanoyl-CoA + FAD <=> trans-Oct-2-enoyl-CoA + FADH2 (R03777, EC 1.3.3.6, 1.3.8.7). Catalysed by acyl-CoA oxidase: 135683251, 135683540, 135683541; acyl-CoA dehydrogenase: 135693220.
18) trans-Oct-2-enoyl-CoA <=> (S)-3-Hydroxyoctanoyl-CoA. (S)-3-Hydroxyoctanoyl-CoA <=> trans-Oct-2-enoyl-CoA + H2O (R04746, EC 4.2.1.17). Catalysed by enoyl-CoA hydratase: 135691636; enoyl-CoA hydratase / long-chain 3-hydroxyacyl-CoA dehydrogenase: 135688755.
19) (S)-3-Hydroxyoctanoyl-CoA <=> 3-Oxooctanoyl-CoA. (S)-3-Hydroxyoctanoyl-CoA + NAD+ <=> 3-Oxooctanoyl-CoA + NADH + H+ (R04745, EC 1.1.1.211, 1.1.1.35). Catalysed by 3-hydroxyacyl-CoA dehydrogenase: 135693799, 135693800; enoyl-CoA hydratase / long-chain 3-hydroxyacyl-CoA dehydrogenase: 135688755.
20) 3-Oxooctanoyl-CoA <=> Hexanoyl-CoA + Acetyl-CoA. Hexanoyl-CoA + Acetyl-CoA <=> CoA + 3-Oxooctanoyl-CoA (R04747, EC 2.3.1.16). Catalysed by acetyl-CoA acyltransferase 2: 135681001; acetyl-CoA acyltransferase: 135689064.
21) Hexanoyl-CoA <=> trans-Hex-2-enoyl-CoA. Hexanoyl-CoA + FAD <=> trans-Hex-2-enoyl-CoA + FADH2 (R04751, EC 1.3.3.6, 1.3.8.1, 1.3.8.5, 1.3.8.7). Catalysed by acyl-CoA oxidase: 135683251, 135683540, 135683541; butyryl-CoA dehydrogenase: 135683819; acyl-CoA dehydrogenase: 135693220; short-chain 2-methylacyl-CoA dehydrogenase: 135683914.
22) trans-Hex-2-enoyl-CoA <=> (S)-Hydroxyhexanoyl-CoA. (S)-Hydroxyhexanoyl-CoA <=> trans-Hex-2-enoyl-CoA + H2O (R04749, EC 4.2.1.17). Catalysed by enoyl-CoA hydratase: 135691636; enoyl-CoA hydratase / long-chain 3-hydroxyacyl-CoA dehydrogenase: 135688755.
23) (S)-Hydroxyhexanoyl-CoA <=> 3-Oxohexanoyl-CoA. (S)-Hydroxyhexanoyl-CoA + NAD+ <=> 3-Oxohexanoyl-CoA + NADH + H+ (R04748, EC 1.1.1.211, 1.1.1.35). Catalysed by 3-hydroxyacyl-CoA dehydrogenase: 135693799, 135693800; enoyl-CoA hydratase / long-chain 3-hydroxyacyl-CoA dehydrogenase: 135688755.
24) 3-Oxohexanoyl-CoA <=> Butanoyl-CoA + Acetyl-CoA. Acetyl-CoA + Butanoyl-CoA <=> CoA + 3-Oxohexanoyl-CoA (R01177, EC 2.3.1.16, 2.3.1.9). Catalysed by acetyl-CoA C-acetyltransferase: 135685082, 135685835; acetyl-CoA acyltransferase 2: 135681001; acetyl-CoA acyltransferase: 135689064.
25) Butanoyl-CoA <=> Crotonoyl-CoA. Butanoyl-CoA + FAD <=> FADH2 + Crotonoyl-CoA (R01175, EC 1.3.3.6, 1.3.8.1, 1.3.8.7). Catalysed by acyl-CoA oxidase: 135683251, 135683540, 135683541; butyryl-CoA dehydrogenase: 135683819; acyl-CoA dehydrogenase: 135693220; short-chain 2-methylacyl-CoA dehydrogenase: 135683914.
26) Crotonoyl-CoA <=> (S)-3-Hydroxybutanoyl-CoA. (S)-3-Hydroxybutanoyl-CoA <=> Crotonoyl-CoA + H2O (R03026, EC 4.2.1.17). Catalysed by enoyl-CoA hydratase: 135691636; enoyl-CoA hydratase / long-chain 3-hydroxyacyl-CoA dehydrogenase: 135688755.
27) (S)-3-Hydroxybutanoyl-CoA <=> Acetoacetyl-CoA. (S)-3-Hydroxybutanoyl-CoA + NAD+ <=> Acetoacetyl-CoA + NADH + H+ (R01975, EC 1.1.1.35). Catalysed by 3-hydroxyacyl-CoA dehydrogenase: 135693799, 135693800.
28) Acetoacetyl-CoA <=> Acetyl-CoA. 2 Acetyl-CoA <=> CoA + Acetoacetyl-CoA (R00238, EC 2.3.1.16, 2.3.1.9). Catalysed by acetyl-CoA C-acetyltransferase: 135685082, 135685835; acetyl-CoA acyltransferase 2: 135681001; acetyl-CoA acyltransferase: 135689064.

N-glycan precursor biosynthesis (module M00055, complete in this genome):
1) Dolichyl phosphate <=> N-Acetyl-D-glucosaminyldiphosphodolichol. UDP-N-acetyl-alpha-D-glucosamine + Dolichyl phosphate <=> UMP + N-Acetyl-D-glucosaminyldiphosphodolichol (R05969, EC 2.7.8.15). Catalysed by UDP-N-acetylglucosamine--dolichyl-phosphate N-acetylglucosaminephosphotransferase: 135684807.
2) N-Acetyl-D-glucosaminyldiphosphodolichol <=> N,N'-Chitobiosyldiphosphodolichol. UDP-N-acetyl-D-glucosamine + N-Acetyl-D-glucosaminyldiphosphodolichol <=> UDP + N,N'-Chitobiosyldiphosphodolichol (R05970, EC 2.4.1.141). Catalysed by beta-1,4-N-acetylglucosaminyltransferase: 135692635; beta-1,4-N-acetylglucosaminyltransferase: 135693357.
3) N,N'-Chitobiosyldiphosphodolichol <=> (GlcNAc)2 (Man)1 (PP-Dol)1. GDP-D-mannose + N,N'-Chitobiosyldiphosphodolichol <=> GDP + G00003 (R05972, EC 2.4.1.142). Catalysed by beta-1,4-mannosyltransferase: 135691701.
4) (GlcNAc)2 (Man)1 (PP-Dol)1 <=> (GlcNAc)2 (Man)2 (PP-Dol)1. GDP-D-mannose + G00003 <=> GDP + G00004 (R05973, EC 2.4.1.132). Catalysed by alpha-1,3/alpha-1,6-mannosyltransferase: 135694306.
5) (GlcNAc)2 (Man)2 (PP-Dol)1 <=> (GlcNAc)2 (Man)3 (PP-Dol)1. GDP-D-mannose + G00004 <=> GDP + G00005 (R06238, EC 2.4.1.257). Catalysed by alpha-1,3/alpha-1,6-mannosyltransferase: 135694306.
6) (GlcNAc)2 (Man)3 (PP-Dol)1 <=> (GlcNAc)2 (Man)4 (PP-Dol)1. G00005 + GDP-D-mannose <=> G10526 + GDP (R06127, EC 2.4.1.131). Catalysed by alpha-1,2-mannosyltransferase: 135686241.
7) (GlcNAc)2 (Man)4 (PP-Dol)1 <=> (GlcNAc)2 (Man)5 (PP-Dol)1. G10526 + GDP-D-mannose <=> G00006 + GDP (R06128, EC 2.4.1.131). Catalysed by alpha-1,2-mannosyltransferase: 135686241.
8) (GlcNAc)2 (Man)5 (PP-Dol)1 <=> (GlcNAc)2 (Man)6 (PP-Dol)1. Dolichyl phosphate D-mannose + G00006 <=> Dolichyl phosphate + G10595 (R06258, EC 2.4.1.258). Catalysed by alpha-1,3-mannosyltransferase: 135687944.
9) (GlcNAc)2 (Man)6 (PP-Dol)1 <=> (GlcNAc)2 (Man)7 (PP-Dol)1. Dolichyl phosphate D-mannose + G10595 <=> Dolichyl phosphate + G10596 (R06259, EC 2.4.1.259). Catalysed by alpha-1,2-mannosyltransferase: 135684343.
10) (GlcNAc)2 (Man)7 (PP-Dol)1 <=> (GlcNAc)2 (Man)8 (PP-Dol)1. Dolichyl phosphate D-mannose + G10596 <=> Dolichyl phosphate + G10597 (R06260, EC 2.4.1.260). Catalysed by alpha-1,6-mannosyltransferase: 135693725.
11) (GlcNAc)2 (Man)8 (PP-Dol)1 <=> (GlcNAc)2 (Man)9 (PP-Dol)1. Dolichyl phosphate D-mannose + G10597 <=> Dolichyl phosphate + G00007 (R06261, EC 2.4.1.261). Catalysed by alpha-1,2-mannosyltransferase: 135684343.
12) From the substrate of step 1: Dolichyl phosphate <=> Dolichyl beta-D-glucosyl phosphate. UDP-glucose + Dolichyl phosphate <=> UDP + Dolichyl beta-D-glucosyl phosphate (R01005, EC 2.4.1.117). Catalysed by dolichyl-phosphate beta-glucosyltransferase: 135686843.
13) Dolichyl beta-D-glucosyl phosphate + (GlcNAc)2 (Man)9 (PP-Dol)1 <=> (Glc)1 (GlcNAc)2 (Man)9 (PP-Dol)1. Dolichyl D-glucosyl phosphate + G00007 <=> Dolichyl phosphate + G10598 (R06262, EC 2.4.1.267). Catalysed by alpha-1,3-glucosyltransferase: 135695170.
14) (Glc)1 (GlcNAc)2 (Man)9 (PP-Dol)1 <=> (Glc)2 (GlcNAc)2 (Man)9 (PP-Dol)1. Dolichyl D-glucosyl phosphate + G10598 <=> Dolichyl phosphate + G10599 (R06263, EC 2.4.1.265). Catalysed by alpha-1,3-glucosyltransferase: 135686689.
15) (Glc)2 (GlcNAc)2 (Man)9 (PP-Dol)1 <=> (Glc)3 (GlcNAc)2 (Man)9 (PP-Dol)1. Dolichyl D-glucosyl phosphate + G10599 <=> Dolichyl phosphate + G00008 (R06264, EC 2.4.1.256). Catalysed by alpha-1,2-glucosyltransferase: 135692637.

Citrate cycle (TCA cycle, Krebs cycle) (module M00009, complete in this genome):
1) Acetyl-CoA + Oxaloacetate <=> Citrate. Citrate + CoA <=> Acetyl-CoA + H2O + Oxaloacetate (R00351, EC 2.3.3.1). Catalysed by citrate synthase: 135682853.
2) Citrate <=> Isocitrate. Citrate <=> cis-Aconitate + H2O (R01325, EC 4.2.1.3). Catalysed by aconitate hydratase: 135690383, 135692054. Then: Isocitrate <=> cis-Aconitate + H2O (R01900, EC 4.2.1.3). Catalysed by aconitate hydratase: 135690383, 135692054. Alternatively: Citrate <=> Isocitrate (R01324, EC 4.2.1.3). Catalysed by aconitate hydratase: 135690383, 135692054.
3) Isocitrate <=> 2-Oxoglutarate. Isocitrate + NADP+ <=> Oxalosuccinate + NADPH + H+ (R01899, EC 1.1.1.42). Catalysed by isocitrate dehydrogenase: 135680916, 135687366. Then: Oxalosuccinate <=> 2-Oxoglutarate + CO2 (R00268, EC 1.1.1.42). Catalysed by isocitrate dehydrogenase: 135680916, 135687366. Alternatively: Isocitrate + NADP+ <=> 2-Oxoglutarate + CO2 + NADPH + H+ (R00267, EC 1.1.1.42). Catalysed by isocitrate dehydrogenase: 135680916, 135687366. Alternatively: Isocitrate + NAD+ <=> 2-Oxoglutarate + CO2 + NADH + H+ (R00709, EC 1.1.1.41). Catalysed by isocitrate dehydrogenase (NAD+): 135687355, 135696011, 135696094.
4) 2-Oxoglutarate + Enzyme N6-(lipoyl)lysine => [Dihydrolipoyllysine-residue succinyltransferase] S-succinyldihydrolipoyllysine. 2-Oxoglutarate + Thiamin diphosphate <=> 3-Carboxy-1-hydroxypropyl-ThPP + CO2 (R00621, EC 1.2.4.2). Catalysed by 2-oxoglutarate dehydrogenase E1 component: 135689428. Then: 3-Carboxy-1-hydroxypropyl-ThPP + Enzyme N6-(lipoyl)lysine <=> [Dihydrolipoyllysine-residue succinyltransferase] S-succinyldihydrolipoyllysine + Thiamin diphosphate (R03316, EC 1.2.4.2). Catalysed by 2-oxoglutarate dehydrogenase E1 component: 135689428. Alternatively: 2-Oxoglutarate + Enzyme N6-(lipoyl)lysine <=> [Dihydrolipoyllysine-residue succinyltransferase] S-succinyldihydrolipoyllysine + CO2 (R01700, EC 1.2.4.2). Catalysed by 2-oxoglutarate dehydrogenase E1 component: 135689428.
5) [Dihydrolipoyllysine-residue succinyltransferase] S-succinyldihydrolipoyllysine => Succinyl-CoA + Enzyme N6-(dihydrolipoyl)lysine. Succinyl-CoA + Enzyme N6-(dihydrolipoyl)lysine <=> CoA + [Dihydrolipoyllysine-residue succinyltransferase] S-succinyldihydrolipoyllysine (R02570, EC 2.3.1.61). Catalysed by 2-oxoglutarate dehydrogenase E2 component (dihydrolipoamide succinyltransferase): 135692143.
6) Enzyme N6-(dihydrolipoyl)lysine <=> Enzyme N6-(lipoyl)lysine. Enzyme N6-(dihydrolipoyl)lysine + NAD+ <=> Enzyme N6-(lipoyl)lysine + NADH + H+ (R07618, EC 1.8.1.4). Catalysed by dihydrolipoyl dehydrogenase: 135686661.
7) Succinyl-CoA <=> Succinate. GTP + Succinate + CoA <=> GDP + Orthophosphate + Succinyl-CoA (R00432, EC 6.2.1.4). Catalysed by succinyl-CoA synthetase alpha subunit: 135696290; succinyl-CoA synthetase beta subunit: 135684407, 135692496. Alternatively: ITP + Succinate + CoA <=> IDP + Orthophosphate + Succinyl-CoA (R00727, EC 6.2.1.4). Catalysed by succinyl-CoA synthetase alpha subunit: 135696290; succinyl-CoA synthetase beta subunit: 135684407, 135692496.
8) Succinate <=> Fumarate. Quinone + Succinate <=> Hydroquinone + Fumarate (R02164, EC 1.3.5.1). Catalysed by succinate dehydrogenase (ubiquinone) flavoprotein subunit: 135689515; succinate dehydrogenase (ubiquinone) iron-sulfur subunit: 135688279; succinate dehydrogenase (ubiquinone) cytochrome b560 subunit: 135684288; succinate dehydrogenase (ubiquinone) membrane anchor subunit: 135684785.
9) Fumarate <=> (S)-Malate. (S)-Malate <=> Fumarate + H2O (R01082, EC 4.2.1.2). Catalysed by fumarate hydratase, class II: 135694104.
10) (S)-Malate <=> Oxaloacetate. (S)-Malate + NAD+ <=> Oxaloacetate + NADH + H+ (R00342, EC 1.1.1.37). Catalysed by malate dehydrogenase: 135689993; malate dehydrogenase: 135684017.

Pentose phosphate pathway (Pentose phosphate cycle) (module M00004, complete in this genome):
1) beta-D-Glucose 6-phosphate <=> D-Glucono-1,5-lactone 6-phosphate. beta-D-Glucose 6-phosphate + NADP+ <=> D-Glucono-1,5-lactone 6-phosphate + NADPH + H+ (R02736, EC 1.1.1.363, 1.1.1.49). Catalysed by glucose-6-phosphate 1-dehydrogenase: 135692798; hexose-6-phosphate dehydrogenase: 135696673. Alternatively: beta-D-Glucose 6-phosphate + NAD+ <=> D-Glucono-1,5-lactone 6-phosphate + NADH + H+ (R10907, EC 1.1.1.363). Catalysed by glucose-6-phosphate 1-dehydrogenase: 135692798.
2) D-Glucono-1,5-lactone 6-phosphate <=> 6-Phospho-D-gluconate. D-Glucono-1,5-lactone 6-phosphate + H2O <=> 6-Phospho-D-gluconate (R02035, EC 3.1.1.31). Catalysed by 6-phosphogluconolactonase: 135691302; hexose-6-phosphate dehydrogenase: 135696673.
3) 6-Phospho-D-gluconate <=> D-Ribulose 5-phosphate. 6-Phospho-D-gluconate + NADP+ <=> D-Ribulose 5-phosphate + CO2 + NADPH + H+ (R01528, EC 1.1.1.44). Catalysed by 6-phosphogluconate dehydrogenase: 135688116. Alternatively: 6-Phospho-D-gluconate + NAD+ <=> D-Ribulose 5-phosphate + CO2 + NADH + H+ (R10221, EC 1.1.1.343). Catalysed by 6-phosphogluconate dehydrogenase: 135688116.
4) D-Ribulose 5-phosphate <=> D-Xylulose 5-phosphate (R01529, EC 5.1.3.1). Catalysed by ribulose-phosphate 3-epimerase: 135681551.
5) From the product of step 3: D-Ribulose 5-phosphate <=> D-Ribose 5-phosphate. D-Ribose 5-phosphate <=> D-Ribulose 5-phosphate (R01056, EC 5.3.1.6). Catalysed by ribose 5-phosphate isomerase A: 135696167.
6) D-Ribose 5-phosphate + D-Xylulose 5-phosphate <=> Sedoheptulose 7-phosphate + D-Glyceraldehyde 3-phosphate. Sedoheptulose 7-phosphate + D-Glyceraldehyde 3-phosphate <=> D-Ribose 5-phosphate + D-Xylulose 5-phosphate (R01641, EC 2.2.1.1). Catalysed by transketolase: 135692664.
7) Sedoheptulose 7-phosphate + D-Glyceraldehyde 3-phosphate <=> D-Erythrose 4-phosphate + D-Fructose 6-phosphate (R08575, EC 2.2.1.2). Catalysed by transaldolase: 135692211.
8) D-Erythrose 4-phosphate + D-Xylulose 5-phosphate <=> D-Fructose 6-phosphate + D-Glyceraldehyde 3-phosphate. D-Fructose 6-phosphate + D-Glyceraldehyde 3-phosphate <=> D-Erythrose 4-phosphate + D-Xylulose 5-phosphate (R01067, EC 2.2.1.1). Catalysed by transketolase: 135692664.
9) D-Fructose 6-phosphate <=> alpha-D-Glucose 6-phosphate. alpha-D-Glucose 6-phosphate <=> D-Fructose 6-phosphate (R13199, EC 5.3.1.9). Catalysed by glucose-6-phosphate isomerase: 135691129.
10) alpha-D-Glucose 6-phosphate <=> beta-D-Glucose 6-phosphate (R02739, EC 5.3.1.9). Catalysed by glucose-6-phosphate isomerase: 135691129.

Glycolysis (Embden-Meyerhof pathway), glucose => pyruvate (module M00001, complete in this genome):
1) alpha-D-Glucose <=> alpha-D-Glucose 6-phosphate. ATP + alpha-D-Glucose <=> ADP + alpha-D-Glucose 6-phosphate (R01786, EC 2.7.1.1). Catalysed by hexokinase: 135695943. Alternatively: alpha-D-Glucose + ADP <=> alpha-D-Glucose 6-phosphate + AMP (R09085, EC 2.7.1.147). Catalysed by ADP-dependent glucokinase: 135690267, 135693827, 135695266.
2) alpha-D-Glucose 6-phosphate <=> D-Fructose 6-phosphate. Reaction R13199 (135691129), as in step 9 of module M00004.
3) D-Fructose 6-phosphate <=> D-Fructose 1,6-bisphosphate. ATP + D-Fructose 6-phosphate <=> ADP + D-Fructose 1,6-bisphosphate (R00756, EC 2.7.1.11). Catalysed by 6-phosphofructokinase 1: 135689749.
4) D-Fructose 1,6-bisphosphate <=> Glycerone phosphate + D-Glyceraldehyde 3-phosphate (R01068, EC 4.1.2.13). Catalysed by fructose-bisphosphate aldolase, class I: 135683739.
5) Glycerone phosphate <=> D-Glyceraldehyde 3-phosphate. D-Glyceraldehyde 3-phosphate <=> Glycerone phosphate (R01015, EC 5.3.1.1). Catalysed by triosephosphate isomerase (TIM): 135688152.
6) D-Glyceraldehyde 3-phosphate <=> 3-Phospho-D-glyceroyl phosphate. D-Glyceraldehyde 3-phosphate + Orthophosphate + NAD+ <=> 3-Phospho-D-glyceroyl phosphate + NADH + H+ (R01061, EC 1.2.1.12). Catalysed by glyceraldehyde 3-phosphate dehydrogenase (phosphorylating): 135688329.
7) 3-Phospho-D-glyceroyl phosphate <=> 3-Phospho-D-glycerate. ATP + 3-Phospho-D-glycerate <=> ADP + 3-Phospho-D-glyceroyl phosphate (R01512, EC 2.7.2.3). Catalysed by phosphoglycerate kinase: 135686233, 135686234.
8) 3-Phospho-D-glycerate <=> 2-Phospho-D-glycerate. 2-Phospho-D-glycerate <=> 3-Phospho-D-glycerate (R01518, EC 5.4.2.12). Catalysed by 2,3-bisphosphoglycerate-independent phosphoglycerate mutase: 135696271.
9) 2-Phospho-D-glycerate <=> Phosphoenolpyruvate. 2-Phospho-D-glycerate <=> Phosphoenolpyruvate + H2O (R00658, EC 4.2.1.11). Catalysed by enolase 1/2/3: 135681733; enolase 4: 135685824.
10) Phosphoenolpyruvate <=> Pyruvate. ATP + Pyruvate <=> ADP + Phosphoenolpyruvate (R00200, EC 2.7.1.40). Catalysed by pyruvate kinase: 135690258.

De novo purine biosynthesis, PRPP + glutamine => IMP (module M00048, complete in this genome):
1) 5-Phospho-alpha-D-ribose 1-diphosphate + L-Glutamine <=> 5-Phosphoribosylamine. 5-Phosphoribosylamine + Diphosphate + L-Glutamate <=> L-Glutamine + 5-Phospho-alpha-D-ribose 1-diphosphate + H2O (R01072, EC 2.4.2.14). Catalysed by amidophosphoribosyltransferase: 135686372.
2) 5-Phosphoribosylamine <=> 5'-Phosphoribosylglycinamide. ATP + 5-Phosphoribosylamine + Glycine <=> ADP + Orthophosphate + 5'-Phosphoribosylglycinamide (R04144, EC 6.3.4.13). Catalysed by phosphoribosylamine--glycine ligase / phosphoribosylglycinamide formyltransferase / phosphoribosylformylglycinamidine cyclo-ligase: 135685132.
3) 5'-Phosphoribosylglycinamide <=> 5'-Phosphoribosyl-N-formylglycinamide. 10-Formyltetrahydrofolate + 5'-Phosphoribosylglycinamide <=> Tetrahydrofolate + 5'-Phosphoribosyl-N-formylglycinamide (R04325, EC 2.1.2.2). Catalysed by phosphoribosylamine--glycine ligase / phosphoribosylglycinamide formyltransferase / phosphoribosylformylglycinamidine cyclo-ligase: 135685132.
4) 5'-Phosphoribosyl-N-formylglycinamide <=> 2-(Formamido)-N1-(5'-phosphoribosyl)acetamidine. ATP + 5'-Phosphoribosyl-N-formylglycinamide + L-Glutamine + H2O <=> ADP + Orthophosphate + 2-(Formamido)-N1-(5'-phosphoribosyl)acetamidine + L-Glutamate (R04463, EC 6.3.5.3). Catalysed by phosphoribosylformylglycinamidine synthase: 135686801.
5) 2-(Formamido)-N1-(5'-phosphoribosyl)acetamidine <=> Aminoimidazole ribotide. ATP + 2-(Formamido)-N1-(5'-phosphoribosyl)acetamidine <=> ADP + Orthophosphate + Aminoimidazole ribotide (R04208, EC 6.3.3.1). Catalysed by phosphoribosylamine--glycine ligase / phosphoribosylglycinamide formyltransferase / phosphoribosylformylglycinamidine cyclo-ligase: 135685132.
6) Aminoimidazole ribotide <=> 5-Carboxyamino-1-(5-phospho-D-ribosyl)imidazole. Reaction R07404.
7) 5-Carboxyamino-1-(5-phospho-D-ribosyl)imidazole <=> 1-(5-Phospho-D-ribosyl)-5-amino-4-imidazolecarboxylate. Reaction R07405.
* Alternative to steps 6-7: Aminoimidazole ribotide <=> 1-(5-Phospho-D-ribosyl)-5-amino-4-imidazolecarboxylate. 1-(5-Phospho-D-ribosyl)-5-amino-4-imidazolecarboxylate <=> Aminoimidazole ribotide + CO2 (R04209, EC 4.1.1.21). Catalysed by phosphoribosylaminoimidazole carboxylase / phosphoribosylaminoimidazole-succinocarboxamide synthase: 135686374.
8) 1-(5-Phospho-D-ribosyl)-5-amino-4-imidazolecarboxylate <=> 1-(5'-Phosphoribosyl)-5-amino-4-(N-succinocarboxamide)-imidazole. ATP + 1-(5-Phospho-D-ribosyl)-5-amino-4-imidazolecarboxylate + L-Aspartate <=> ADP + Orthophosphate + 1-(5'-Phosphoribosyl)-5-amino-4-(N-succinocarboxamide)-imidazole (R04591, EC 6.3.2.6). Catalysed by phosphoribosylaminoimidazole carboxylase / phosphoribosylaminoimidazole-succinocarboxamide synthase: 135686374.
9) 1-(5'-Phosphoribosyl)-5-amino-4-(N-succinocarboxamide)-imidazole <=> 1-(5'-Phosphoribosyl)-5-amino-4-imidazolecarboxamide. 1-(5'-Phosphoribosyl)-5-amino-4-(N-succinocarboxamide)-imidazole <=> Fumarate + 1-(5'-Phosphoribosyl)-5-amino-4-imidazolecarboxamide (R04559, EC 4.3.2.2). Catalysed by adenylosuccinate lyase: 135691823.
10) 1-(5'-Phosphoribosyl)-5-amino-4-imidazolecarboxamide <=> 1-(5'-Phosphoribosyl)-5-formamido-4-imidazolecarboxamide. 10-Formyltetrahydrofolate + 1-(5'-Phosphoribosyl)-5-amino-4-imidazolecarboxamide <=> Tetrahydrofolate + 1-(5'-Phosphoribosyl)-5-formamido-4-imidazolecarboxamide (R04560, EC 2.1.2.3). Catalysed by phosphoribosylaminoimidazolecarboxamide formyltransferase / IMP cyclohydrolase: 135682294.
11) 1-(5'-Phosphoribosyl)-5-formamido-4-imidazolecarboxamide <=> IMP. IMP + H2O <=> 1-(5'-Phosphoribosyl)-5-formamido-4-imidazolecarboxamide (R01127, EC 3.5.4.10). Catalysed by phosphoribosylaminoimidazolecarboxamide formyltransferase / IMP cyclohydrolase: 135682294.

Leucine degradation, leucine => acetoacetate + acetyl-CoA (module M00036, complete in this genome):
1) L-Leucine <=> 4-Methyl-2-oxopentanoate. L-Leucine + 2-Oxoglutarate <=> 4-Methyl-2-oxopentanoate + L-Glutamate (R01090, EC 2.6.1.42). Catalysed by branched-chain amino acid aminotransferase: 135695365, 135695416.
2) 4-Methyl-2-oxopentanoate + Enzyme N6-(lipoyl)lysine => [Dihydrolipoyllysine-residue (2-methylpropanoyl)transferase] S-(3-methylbutanoyl)dihydrolipoyllysine. 4-Methyl-2-oxopentanoate + Thiamin diphosphate <=> 3-Methyl-1-hydroxybutyl-ThPP + CO2 (R07601, EC 1.2.4.4). Catalysed by 2-oxoisovalerate dehydrogenase E1 component subunit alpha: 135693612; 2-oxoisovalerate dehydrogenase E1 component subunit beta: 135685146. Then: 3-Methyl-1-hydroxybutyl-ThPP + Enzyme N6-(lipoyl)lysine <=> [Dihydrolipoyllysine-residue (2-methylpropanoyl)transferase] S-(3-methylbutanoyl)dihydrolipoyllysine + Thiamin diphosphate (R07602, EC 1.2.4.4). Catalysed by 2-oxoisovalerate dehydrogenase E1 component subunit alpha: 135693612; 2-oxoisovalerate dehydrogenase E1 component subunit beta: 135685146.
3) [Dihydrolipoyllysine-residue (2-methylpropanoyl)transferase] S-(3-methylbutanoyl)dihydrolipoyllysine <=> 3-Methylbutanoyl-CoA + Enzyme N6-(dihydrolipoyl)lysine. 3-Methylbutanoyl-CoA + Enzyme N6-(dihydrolipoyl)lysine <=> CoA + [Dihydrolipoyllysine-residue (2-methylpropanoyl)transferase] S-(3-methylbutanoyl)dihydrolipoyllysine (R04097, EC 2.3.1.168). Catalysed by 2-oxoisovalerate dehydrogenase E2 component (dihydrolipoyl transacylase): 135694454.
4) Enzyme N6-(dihydrolipoyl)lysine <=> Enzyme N6-(lipoyl)lysine. Reaction R07618 (135686661), as in step 6 of module M00009.
5) From the product of step 3: 3-Methylbutanoyl-CoA <=> 3-Methylcrotonyl-CoA. 3-Methylbutanoyl-CoA + FAD <=> 3-Methylcrotonyl-CoA + FADH2 (R04095, EC 1.3.8.4, 1.3.8.7). Catalysed by acyl-CoA dehydrogenase: 135693220; isovaleryl-CoA dehydrogenase: 135681013, 135681014.
6) 3-Methylcrotonyl-CoA <=> 3-Methylglutaconyl-CoA. ATP + 3-Methylcrotonyl-CoA + HCO3- <=> ADP + Orthophosphate + 3-Methylglutaconyl-CoA (R04138, EC 6.4.1.4). Catalysed by 3-methylcrotonyl-CoA carboxylase alpha subunit: 135684261; 3-methylcrotonyl-CoA carboxylase beta subunit: 135682361, 135689567.
7) 3-Methylglutaconyl-CoA <=> (S)-3-Hydroxy-3-methylglutaryl-CoA. (S)-3-Hydroxy-3-methylglutaryl-CoA <=> 3-Methylglutaconyl-CoA + H2O (R02085, EC 4.2.1.18). Catalysed by methylglutaconyl-CoA hydratase: 135692463.
8) (S)-3-Hydroxy-3-methylglutaryl-CoA <=> Acetoacetate. (S)-3-Hydroxy-3-methylglutaryl-CoA <=> Acetyl-CoA + Acetoacetate (R01360, EC 4.1.3.4). Catalysed by hydroxymethylglutaryl-CoA lyase: 135690095.

Gluconeogenesis, oxaloacetate => fructose-6P (module M00003, complete in this genome):
1) Oxaloacetate <=> Phosphoenolpyruvate. GTP + Oxaloacetate <=> GDP + Phosphoenolpyruvate + CO2 (R00431, EC 4.1.1.32). Catalysed by phosphoenolpyruvate carboxykinase (GTP): 135691029. Alternatively: ITP + Oxaloacetate <=> IDP + Phosphoenolpyruvate + CO2 (R00726, EC 4.1.1.32). Catalysed by phosphoenolpyruvate carboxykinase (GTP): 135691029.
2) Phosphoenolpyruvate <=> 2-Phospho-D-glycerate. Reaction R00658 (135681733, 135685824), as in step 9 of module M00001.
3) 2-Phospho-D-glycerate <=> 3-Phospho-D-glycerate. Reaction R01518 (135696271), as in step 8 of module M00001.
4) 3-Phospho-D-glycerate <=> 3-Phospho-D-glyceroyl phosphate. Reaction R01512 (135686233, 135686234), as in step 7 of module M00001.
5) 3-Phospho-D-glyceroyl phosphate <=> D-Glyceraldehyde 3-phosphate. Reaction R01061 (135688329), as in step 6 of module M00001.
6) D-Glyceraldehyde 3-phosphate <=> Glycerone phosphate. Reaction R01015 (135688152), as in step 5 of module M00001.
7) Glycerone phosphate + D-Glyceraldehyde 3-phosphate <=> D-Fructose 1,6-bisphosphate. Reaction R01068 (135683739), as in step 4 of module M00001.
8) D-Fructose 1,6-bisphosphate <=> D-Fructose 6-phosphate. D-Fructose 1,6-bisphosphate + H2O <=> D-Fructose 6-phosphate + Orthophosphate (R00762, EC 3.1.3.11). Catalysed by fructose-1,6-bisphosphatase I: 135687310.

Adenine ribonucleotide degradation, AMP => Urate (module M00958, complete in this genome):
1) AMP <=> IMP. AMP + H2O <=> IMP + Ammonia (R00181, EC 3.5.4.6). Catalysed by AMP deaminase: 135684252, 135684254.
2) IMP <=> Inosine. IMP + H2O <=> Inosine + Orthophosphate (R01126, EC 3.1.3.5). Catalysed by 5'-nucleotidase: 135684557, 135690653; 5'-nucleotidase: 135684597, 135685102, 135691383, 135691385.
3) From the substrate of step 1: AMP <=> Adenosine. AMP + H2O <=> Adenosine + Orthophosphate (R00183, EC 3.1.3.5). Catalysed by 5'-nucleotidase: 135684557, 135690653; 5'-nucleotidase: 135684597, 135685102, 135691383, 135691385.
4) Adenosine <=> Inosine. Adenosine + H2O <=> Inosine + Ammonia (R01560, EC 3.5.4.4). Catalysed by purine-nucleoside/S-methyl-5'-thioadenosine phosphorylase / adenosine deaminase: 135688965; adenosine deaminase CECR1: 135684770.
5) Inosine <=> Hypoxanthine. Inosine + Orthophosphate <=> Hypoxanthine + alpha-D-Ribose 1-phosphate (R01863, EC 2.4.2.1). Catalysed by purine-nucleoside phosphorylase: 135690561; purine-nucleoside/S-methyl-5'-thioadenosine phosphorylase / adenosine deaminase: 135688965.
6) Hypoxanthine <=> Xanthine. Hypoxanthine + NAD+ + H2O <=> Xanthine + NADH + H+ (R01768, EC 1.17.1.4). Catalysed by xanthine dehydrogenase/oxidase: 135683134, 135683135, 135683136, 135683879, 135692714, 135692715, 135696201. Alternatively: Hypoxanthine + Oxygen + H2O <=> Xanthine + Hydrogen peroxide (R01769, EC 1.17.3.2). Catalysed by xanthine dehydrogenase/oxidase: 135683134, 135683135, 135683136, 135683879, 135692714, 135692715, 135696201.
7) Xanthine <=> Urate. Xanthine + NAD+ + H2O <=> Urate + NADH + H+ (R02103, EC 1.17.1.4). Catalysed by xanthine dehydrogenase/oxidase: 135683134, 135683135, 135683136, 135683879, 135692714, 135692715, 135696201. Alternatively: Xanthine + H2O + Oxygen <=> Urate + Hydrogen peroxide (R02107, EC 1.17.3.2). Catalysed by xanthine dehydrogenase/oxidase: 135683134, 135683135, 135683136, 135683879, 135692714, 135692715, 135696201.

Deoxyribonucleotide biosynthesis, ADP/GDP/CDP/UDP => dATP/dGTP/dCTP/dUTP (module M00053, complete in this genome):
1) ADP <=> dADP. dADP + Thioredoxin disulfide + H2O <=> Thioredoxin + ADP (R02017, EC 1.17.4.1). Catalysed by ribonucleoside-diphosphate reductase subunit M1: 135686133; ribonucleoside-diphosphate reductase subunit M2: 135688721.
2) dADP <=> dATP. ATP + dADP <=> ADP + dATP (R01137, EC 2.7.4.6). Catalysed by nucleoside-diphosphate kinase: 135681130, 135684559, 135686147; adenylate/nucleoside-diphosphate kinase: 135685071.
3) New starting compound: GDP <=> dGDP. dGDP + Thioredoxin disulfide + H2O <=> GDP + Thioredoxin (R02019, EC 1.17.4.1). Catalysed by ribonucleoside-diphosphate reductase subunit M1: 135686133; ribonucleoside-diphosphate reductase subunit M2: 135688721.
4) dGDP <=> dGTP. ATP + dGDP <=> ADP + dGTP (R01857, EC 2.7.4.6). Catalysed by nucleoside-diphosphate kinase: 135681130, 135684559, 135686147; adenylate/nucleoside-diphosphate kinase: 135685071.
5) New starting compound: CDP <=> dCDP. dCDP + Thioredoxin disulfide + H2O <=> Thioredoxin + CDP (R02024, EC 1.17.4.1). Catalysed by ribonucleoside-diphosphate reductase subunit M1: 135686133; ribonucleoside-diphosphate reductase subunit M2: 135688721.
6) dCDP <=> dCTP. ATP + dCDP <=> ADP + dCTP (R02326, EC 2.7.4.6). Catalysed by nucleoside-diphosphate kinase: 135681130, 135684559, 135686147; adenylate/nucleoside-diphosphate kinase: 135685071.
7) New starting compound: UDP <=> dUDP. dUDP + Thioredoxin disulfide + H2O <=> Thioredoxin + UDP (R02018, EC 1.17.4.1). Catalysed by ribonucleoside-diphosphate reductase subunit M1: 135686133; ribonucleoside-diphosphate reductase subunit M2: 135688721.
8) dUDP <=> dUTP. ATP + dUDP <=> ADP + dUTP (R02331, EC 2.7.4.6). Catalysed by nucleoside-diphosphate kinase: 135681130, 135684559, 135686147; adenylate/nucleoside-diphosphate kinase: 135685071.

Glucuronate pathway (uronate pathway) (module M00014, complete in this genome):
1) UDP-glucose <=> UDP-glucuronate. UDP-glucose + H2O + 2 NAD+ <=> UDP-glucuronate + 2 NADH + 2 H+ (R00286, EC 1.1.1.22). Catalysed by UDPglucose 6-dehydrogenase: 135688556.
2) UDP-glucuronate <=> beta-D-Glucuronoside. UDP-glucuronate + ROH <=> UDP + beta-D-Glucuronoside (R01383, EC 2.4.1.17). Catalysed by glucuronosyltransferase: 135686780, 135687252, 135689825, 135689826, 135689827, 135689828, 135689829, 135689887.
3) beta-D-Glucuronoside <=> D-Glucuronate. H2O + beta-D-Glucuronoside <=> D-Glucuronate + Alcohol (R01478, EC 3.2.1.31). Catalysed by beta-glucuronidase: 135683179.
4) D-Glucuronate <=> L-Gulonate. L-Gulonate + NADP+ <=> D-Glucuronate + NADPH + H+ (R01481, EC 1.1.1.2). Catalysed by alcohol dehydrogenase (NADP+): 135694760.
5) L-Gulonate <=> 3-Dehydro-L-gulonate. L-Gulonate + NAD+ <=> 3-Dehydro-L-gulonate + NADH + H+ (R02640, EC 1.1.1.45). Catalysed by L-gulonate 3-dehydrogenase: 135685527.
6) 3-Dehydro-L-gulonate <=> L-Xylulose. Reaction R01905.
7) L-Xylulose <=> Xylitol. Xylitol + NADP+ <=> L-Xylulose + NADPH + H+ (R01904, EC 1.1.1.10). Catalysed by L-xylulose reductase: 135691932.
8) Xylitol <=> D-Xylulose. Xylitol + NAD+ <=> D-Xylulose + NADH + H+ (R01896, EC 1.1.1.14). Catalysed by L-iditol 2-dehydrogenase: 135685816.
9) D-Xylulose <=> D-Xylulose 5-phosphate. ATP + D-Xylulose <=> ADP + D-Xylulose 5-phosphate (R01639, EC 2.7.1.17). Catalysed by xylulokinase: 135690632.

beta-Oxidation, peroxisome, VLCFA (module M00861, complete in this genome):
1) (6Z,9Z,12Z,15Z,18Z,21Z)-Tetracosahexaenoyl-CoA => (2E,6Z,9Z,12Z,15Z,18Z,21Z)-Tetracosaheptaenoyl-CoA. (6Z,9Z,12Z,15Z,18Z,21Z)-Tetracosahexaenoyl-CoA + Oxygen <=> (2E,6Z,9Z,12Z,15Z,18Z,21Z)-Tetracosaheptaenoyl-CoA + Hydrogen peroxide (R07934, EC 1.3.3.6). Catalysed by acyl-CoA oxidase: 135683251, 135683540, 135683541.
2) (2E,6Z,9Z,12Z,15Z,18Z,21Z)-Tetracosaheptaenoyl-CoA => (3R,6Z,9Z,12Z,15Z,18Z,21Z)-3-Hydroxytetracosahexaenoyl-CoA. (3R,6Z,9Z,12Z,15Z,18Z,21Z)-3-Hydroxytetracosahexaenoyl-CoA <=> (2E,6Z,9Z,12Z,15Z,18Z,21Z)-Tetracosaheptaenoyl-CoA + H2O (R07935, EC 4.2.1.119). Catalysed by (3R)-3-hydroxyacyl-CoA dehydrogenase / 3a,7a,12a-trihydroxy-5b-cholest-24-enoyl-CoA hydratase / enoyl-CoA hydratase 2: 135683909, 135683911.
